Model Exported from COBRA Toolbox (hongzhonglu/yeast_GEM_multi_omics_analysis): Inositol phosphate metabolism (part 2 of 2)
Organism: Saccharomyces cerevisiae S288C
143 reactions and 15 genes.

- H2O + 1-phosphatidyl-1D-myo-inositol 3-phosphate (1-16:1, 2-18:1) -> 2 H+ + 1-phosphatidyl-1D-myo-inositol (1-16:1, 2-18:1) + phosphate in the cytoplasm. PI 3-P phosphatase (1-16:1, 2-18:1), cell envelope, encoded by INP52 or INP53. model.S(600,1791) curated (PR #222)
- H2O + 1-phosphatidyl-1D-myo-inositol 3,5-bisphosphate (1-18:0, 2-18:1) -> 2 H+ + phosphate + 1-phosphatidyl-1D-myo-inositol 3-phosphate (1-18:0, 2-18:1) in the cytoplasm. PI 3,5-P2 phosphatase (1-18:0, 2-18:1), cell envelope, encoded by INP52 or INP53. model.S(600,1856) curated (PR #222)
- H2O + 1-phosphatidyl-1D-myo-inositol 3-phosphate (1-18:0, 2-18:1) -> 2 H+ + 1-phosphatidyl-1D-myo-inositol (1-18:0, 2-18:1) + phosphate in the cytoplasm. PI 3-P phosphatase (1-18:0, 2-18:1), cell envelope, encoded by INP52 or INP53. model.S(600,1792) curated (PR #222)
- H2O + 1-phosphatidyl-1D-myo-inositol 3,5-bisphosphate (1-18:1, 2-18:1) -> 2 H+ + phosphate + 1-phosphatidyl-1D-myo-inositol 3-phosphate (1-18:1, 2-18:1) in the cytoplasm. PI 3,5-P2 phosphatase (1-18:1, 2-18:1), cell envelope, encoded by INP52 or INP53. model.S(600,1857) curated (PR #222)
- H2O + 1-phosphatidyl-1D-myo-inositol 3-phosphate (1-18:1, 2-18:1) -> 2 H+ + 1-phosphatidyl-1D-myo-inositol (1-18:1, 2-18:1) + phosphate in the cytoplasm. PI 3-P phosphatase (1-18:1, 2-18:1), cell envelope, encoded by INP52 or INP53. model.S(600,1793) curated (PR #222)
- H2O + 1-phosphatidyl-1D-myo-inositol 3,5-bisphosphate (1-16:0, 2-16:1) -> 2 H+ + phosphate + 1-phosphatidyl-1D-myo-inositol 3-phosphate (1-16:0, 2-16:1) in the cytoplasm. PI 3,5-P2 phosphatase (1-16:0, 2-16:1), cytoplasm, encoded by INP52 or INP53. model.S(601,1858) curated (PR #222)
- H2O + 1-phosphatidyl-1D-myo-inositol 3-phosphate (1-16:0, 2-16:1) -> 2 H+ + phosphate + 1-phosphatidyl-1D-myo-inositol (1-16:0, 2-16:1) in the cytoplasm. PI 3-P phosphatase (1-16:0, 2-16:1), cytoplasm, encoded by YMR1 or INP52 or INP53. model.S(601,1794) curated (PR #222)
- H2O + 1-phosphatidyl-1D-myo-inositol 3,5-bisphosphate (1-16:1, 2-16:1) -> 2 H+ + phosphate + 1-phosphatidyl-1D-myo-inositol 3-phosphate (1-16:1, 2-16:1) in the cytoplasm. PI 3,5-P2 phosphatase (1-16:1, 2-16:1), cytoplasm, encoded by INP52 or INP53. model.S(601,1859) curated (PR #222)
- H2O + 1-phosphatidyl-1D-myo-inositol 3-phosphate (1-16:1, 2-16:1) -> 2 H+ + phosphate + 1-phosphatidyl-1D-myo-inositol (1-16:1, 2-16:1) in the cytoplasm. PI 3-P phosphatase (1-16:1, 2-16:1), cytoplasm, encoded by YMR1 or INP52 or INP53. model.S(601,1795) curated (PR #222)
- H2O + 1-phosphatidyl-1D-myo-inositol 3,5-bisphosphate (1-18:0, 2-16:1) -> 2 H+ + phosphate + 1-phosphatidyl-1D-myo-inositol 3-phosphate (1-18:0, 2-16:1) in the cytoplasm. PI 3,5-P2 phosphatase (1-18:0, 2-16:1), cytoplasm, encoded by INP52 or INP53. model.S(601,1860) curated (PR #222)
- H2O + 1-phosphatidyl-1D-myo-inositol 3-phosphate (1-18:0, 2-16:1) -> 2 H+ + phosphate + 1-phosphatidyl-1D-myo-inositol (1-18:0, 2-16:1) in the cytoplasm. PI 3-P phosphatase (1-18:0, 2-16:1), cytoplasm, encoded by YMR1 or INP52 or INP53. model.S(601,1796) curated (PR #222)
- H2O + 1-phosphatidyl-1D-myo-inositol 3,5-bisphosphate (1-18:1, 2-16:1) -> 2 H+ + phosphate + 1-phosphatidyl-1D-myo-inositol 3-phosphate (1-18:1, 2-16:1) in the cytoplasm. PI 3,5-P2 phosphatase (1-18:1, 2-16:1), cytoplasm, encoded by INP52 or INP53. model.S(601,1861) curated (PR #222)
- H2O + 1-phosphatidyl-1D-myo-inositol 3-phosphate (1-18:1, 2-16:1) -> 2 H+ + phosphate + 1-phosphatidyl-1D-myo-inositol (1-18:1, 2-16:1) in the cytoplasm. PI 3-P phosphatase (1-18:1, 2-16:1), cytoplasm, encoded by YMR1 or INP52 or INP53. model.S(601,1797) curated (PR #222)
- H2O + 1-phosphatidyl-1D-myo-inositol 3,5-bisphosphate (1-16:0, 2-18:1) -> 2 H+ + phosphate + 1-phosphatidyl-1D-myo-inositol 3-phosphate (1-16:0, 2-18:1) in the cytoplasm. PI 3,5-P2 phosphatase (1-16:0, 2-18:1), cytoplasm, encoded by INP52 or INP53. model.S(601,1862) curated (PR #222)
- H2O + 1-phosphatidyl-1D-myo-inositol 3-phosphate (1-16:0, 2-18:1) -> 2 H+ + phosphate + 1-phosphatidyl-1D-myo-inositol (1-16:0, 2-18:1) in the cytoplasm. PI 3-P phosphatase (1-16:0, 2-18:1), cytoplasm, encoded by YMR1 or INP52 or INP53. model.S(601,1798) curated (PR #222)
- H2O + 1-phosphatidyl-1D-myo-inositol 3,5-bisphosphate (1-16:1, 2-18:1) -> 2 H+ + phosphate + 1-phosphatidyl-1D-myo-inositol 3-phosphate (1-16:1, 2-18:1) in the cytoplasm. PI 3,5-P2 phosphatase (1-16:1, 2-18:1), cytoplasm, encoded by INP52 or INP53. model.S(601,1863) curated (PR #222)
- H2O + 1-phosphatidyl-1D-myo-inositol 3-phosphate (1-16:1, 2-18:1) -> 2 H+ + phosphate + 1-phosphatidyl-1D-myo-inositol (1-16:1, 2-18:1) in the cytoplasm. PI 3-P phosphatase (1-16:1, 2-18:1), cytoplasm, encoded by YMR1 or INP52 or INP53. model.S(601,1799) curated (PR #222)
- H2O + 1-phosphatidyl-1D-myo-inositol 3,5-bisphosphate (1-18:0, 2-18:1) -> 2 H+ + phosphate + 1-phosphatidyl-1D-myo-inositol 3-phosphate (1-18:0, 2-18:1) in the cytoplasm. PI 3,5-P2 phosphatase (1-18:0, 2-18:1), cytoplasm, encoded by INP52 or INP53. model.S(601,1864) curated (PR #222)
- H2O + 1-phosphatidyl-1D-myo-inositol 3-phosphate (1-18:0, 2-18:1) -> 2 H+ + phosphate + 1-phosphatidyl-1D-myo-inositol (1-18:0, 2-18:1) in the cytoplasm. PI 3-P phosphatase (1-18:0, 2-18:1), cytoplasm, encoded by YMR1 or INP52 or INP53. model.S(601,1800) curated (PR #222)
- H2O + 1-phosphatidyl-1D-myo-inositol 3,5-bisphosphate (1-18:1, 2-18:1) -> 2 H+ + phosphate + 1-phosphatidyl-1D-myo-inositol 3-phosphate (1-18:1, 2-18:1) in the cytoplasm. PI 3,5-P2 phosphatase (1-18:1, 2-18:1), cytoplasm, encoded by INP52 or INP53. model.S(601,1865) curated (PR #222)
- H2O + 1-phosphatidyl-1D-myo-inositol 3-phosphate (1-18:1, 2-18:1) -> 2 H+ + phosphate + 1-phosphatidyl-1D-myo-inositol (1-18:1, 2-18:1) in the cytoplasm. PI 3-P phosphatase (1-18:1, 2-18:1), cytoplasm, encoded by YMR1 or INP52 or INP53. model.S(601,1801) curated (PR #222)
- 1-phosphatidyl-1D-myo-inositol 4,5-bisphosphate (1-16:0, 2-16:1) + H2O -> 2 H+ + 1-phosphatidyl-1D-myo-inositol 4-phosphate (1-16:0, 2-16:1) + phosphate in the cytoplasm. PI 4,5-P2 phosphatase (1-16:0, 2-16:1), cell envelope, encoded by INP51 or INP52 or INP53. model.S(600,1866) curated (PR #222)
- 1-phosphatidyl-1D-myo-inositol 4-phosphate (1-16:0, 2-16:1) + H2O -> 2 H+ + 1-phosphatidyl-1D-myo-inositol (1-16:0, 2-16:1) + phosphate in the cytoplasm. PI 4-P phosphatase (1-16:0, 2-16:1), cell envelope, encoded by INP52 or INP53. model.S(600,1818) curated (PR #222)
- 1-phosphatidyl-1D-myo-inositol 4,5-bisphosphate (1-16:1, 2-16:1) + H2O -> 2 H+ + 1-phosphatidyl-1D-myo-inositol 4-phosphate (1-16:1, 2-16:1) + phosphate in the cytoplasm. PI 4,5-P2 phosphatase (1-16:1, 2-16:1), cell envelope, encoded by INP51 or INP52 or INP53. model.S(600,1867) curated (PR #222)
- 1-phosphatidyl-1D-myo-inositol 4-phosphate (1-16:1, 2-16:1) + H2O -> 2 H+ + 1-phosphatidyl-1D-myo-inositol (1-16:1, 2-16:1) + phosphate in the cytoplasm. PI 4-P phosphatase (1-16:1, 2-16:1), cell envelope, encoded by INP52 or INP53. model.S(600,1819) curated (PR #222)
- 1-phosphatidyl-1D-myo-inositol 4,5-bisphosphate (1-18:0, 2-16:1) + H2O -> 2 H+ + 1-phosphatidyl-1D-myo-inositol 4-phosphate (1-18:0, 2-16:1) + phosphate in the cytoplasm. PI 4,5-P2 phosphatase (1-18:0, 2-16:1), cell envelope, encoded by INP51 or INP52 or INP53. model.S(600,1868) curated (PR #222)
- 1-phosphatidyl-1D-myo-inositol 4-phosphate (1-18:0, 2-16:1) + H2O -> 2 H+ + 1-phosphatidyl-1D-myo-inositol (1-18:0, 2-16:1) + phosphate in the cytoplasm. PI 4-P phosphatase (1-18:0, 2-16:1), cell envelope, encoded by INP52 or INP53. model.S(600,1820) curated (PR #222)
- 1-phosphatidyl-1D-myo-inositol 4,5-bisphosphate (1-18:1, 2-16:1) + H2O -> 2 H+ + 1-phosphatidyl-1D-myo-inositol 4-phosphate (1-18:1, 2-16:1) + phosphate in the cytoplasm. PI 4,5-P2 phosphatase (1-18:1, 2-16:1), cell envelope, encoded by INP51 or INP52 or INP53. model.S(600,1869) curated (PR #222)
- 1-phosphatidyl-1D-myo-inositol 4-phosphate (1-18:1, 2-16:1) + H2O -> 2 H+ + 1-phosphatidyl-1D-myo-inositol (1-18:1, 2-16:1) + phosphate in the cytoplasm. PI 4-P phosphatase (1-18:1, 2-16:1), cell envelope, encoded by INP52 or INP53. model.S(600,1821) curated (PR #222)
- 1-phosphatidyl-1D-myo-inositol 4,5-bisphosphate (1-16:0, 2-18:1) + H2O -> 2 H+ + 1-phosphatidyl-1D-myo-inositol 4-phosphate (1-16:0, 2-18:1) + phosphate in the cytoplasm. PI 4,5-P2 phosphatase (1-16:0, 2-18:1), cell envelope, encoded by INP51 or INP52 or INP53. model.S(600,1870) curated (PR #222)
- 1-phosphatidyl-1D-myo-inositol 4-phosphate (1-16:0, 2-18:1) + H2O -> 2 H+ + 1-phosphatidyl-1D-myo-inositol (1-16:0, 2-18:1) + phosphate in the cytoplasm. PI 4-P phosphatase (1-16:0, 2-18:1), cell envelope, encoded by INP52 or INP53. model.S(600,1822) curated (PR #222)
- 1-phosphatidyl-1D-myo-inositol 4,5-bisphosphate (1-16:1, 2-18:1) + H2O -> 2 H+ + 1-phosphatidyl-1D-myo-inositol 4-phosphate (1-16:1, 2-18:1) + phosphate in the cytoplasm. PI 4,5-P2 phosphatase (1-16:1, 2-18:1), cell envelope, encoded by INP51 or INP52 or INP53. model.S(600,1871) curated (PR #222)
- 1-phosphatidyl-1D-myo-inositol 4-phosphate (1-16:1, 2-18:1) + H2O -> 2 H+ + 1-phosphatidyl-1D-myo-inositol (1-16:1, 2-18:1) + phosphate in the cytoplasm. PI 4-P phosphatase (1-16:1, 2-18:1), cell envelope, encoded by INP52 or INP53. model.S(600,1823) curated (PR #222)
- 1-phosphatidyl-1D-myo-inositol 4,5-bisphosphate (1-18:0, 2-18:1) + H2O -> 2 H+ + 1-phosphatidyl-1D-myo-inositol 4-phosphate (1-18:0, 2-18:1) + phosphate in the cytoplasm. PI 4,5-P2 phosphatase (1-18:0, 2-18:1), cell envelope, encoded by INP51 or INP52 or INP53. model.S(600,1872) curated (PR #222)
- 1-phosphatidyl-1D-myo-inositol 4-phosphate (1-18:0, 2-18:1) + H2O -> 2 H+ + 1-phosphatidyl-1D-myo-inositol (1-18:0, 2-18:1) + phosphate in the cytoplasm. PI 4-P phosphatase (1-18:0, 2-18:1), cell envelope, encoded by INP52 or INP53. model.S(600,1824) curated (PR #222)
- 1-phosphatidyl-1D-myo-inositol 4,5-bisphosphate (1-18:1, 2-18:1) + H2O -> 2 H+ + 1-phosphatidyl-1D-myo-inositol 4-phosphate (1-18:1, 2-18:1) + phosphate in the cytoplasm. PI 4,5-P2 phosphatase (1-18:1, 2-18:1), cell envelope, encoded by INP51 or INP52 or INP53. model.S(600,1873) curated (PR #222)
- 1-phosphatidyl-1D-myo-inositol 4-phosphate (1-18:1, 2-18:1) + H2O -> 2 H+ + 1-phosphatidyl-1D-myo-inositol (1-18:1, 2-18:1) + phosphate in the cytoplasm. PI 4-P phosphatase (1-18:1, 2-18:1), cell envelope, encoded by INP52 or INP53. model.S(600,1825) curated (PR #222)
- H2O + 1-phosphatidyl-1D-myo-inositol 4,5-bisphosphate (1-16:0, 2-16:1) -> 2 H+ + phosphate + 1-phosphatidyl-1D-myo-inositol 4-phosphate (1-16:0, 2-16:1) in the cytoplasm. PI 4,5-P2 phosphatase (1-16:0, 2-16:1), cytoplasm, encoded by INP51 or INP52 or INP53. model.S(601,1874) curated (PR #222)
- H2O + 1-phosphatidyl-1D-myo-inositol 4-phosphate (1-16:0, 2-16:1) -> 2 H+ + phosphate + 1-phosphatidyl-1D-myo-inositol (1-16:0, 2-16:1) in the cytoplasm. PI 4-P phosphatase (1-16:0, 2-16:1), cytoplasm, encoded by INP52 or INP53. model.S(601,1826) curated (PR #222)
- H2O + 1-phosphatidyl-1D-myo-inositol 4,5-bisphosphate (1-16:1, 2-16:1) -> 2 H+ + phosphate + 1-phosphatidyl-1D-myo-inositol 4-phosphate (1-16:1, 2-16:1) in the cytoplasm. PI 4,5-P2 phosphatase (1-16:1, 2-16:1), cytoplasm, encoded by INP51 or INP52 or INP53. model.S(601,1875) curated (PR #222)
- H2O + 1-phosphatidyl-1D-myo-inositol 4-phosphate (1-16:1, 2-16:1) -> 2 H+ + phosphate + 1-phosphatidyl-1D-myo-inositol (1-16:1, 2-16:1) in the cytoplasm. PI 4-P phosphatase (1-16:1, 2-16:1), cytoplasm, encoded by INP52 or INP53. model.S(601,1827) curated (PR #222)
- H2O + 1-phosphatidyl-1D-myo-inositol 4,5-bisphosphate (1-18:0, 2-16:1) -> 2 H+ + phosphate + 1-phosphatidyl-1D-myo-inositol 4-phosphate (1-18:0, 2-16:1) in the cytoplasm. PI 4,5-P2 phosphatase (1-18:0, 2-16:1), cytoplasm, encoded by INP51 or INP52 or INP53. model.S(601,1876) curated (PR #222)
- H2O + 1-phosphatidyl-1D-myo-inositol 4-phosphate (1-18:0, 2-16:1) -> 2 H+ + phosphate + 1-phosphatidyl-1D-myo-inositol (1-18:0, 2-16:1) in the cytoplasm. PI 4-P phosphatase (1-18:0, 2-16:1), cytoplasm, encoded by INP52 or INP53. model.S(601,1828) curated (PR #222)
- H2O + 1-phosphatidyl-1D-myo-inositol 4,5-bisphosphate (1-18:1, 2-16:1) -> 2 H+ + phosphate + 1-phosphatidyl-1D-myo-inositol 4-phosphate (1-18:1, 2-16:1) in the cytoplasm. PI 4,5-P2 phosphatase (1-18:1, 2-16:1), cytoplasm, encoded by INP51 or INP52 or INP53. model.S(601,1877) curated (PR #222)
- H2O + 1-phosphatidyl-1D-myo-inositol 4-phosphate (1-18:1, 2-16:1) -> 2 H+ + phosphate + 1-phosphatidyl-1D-myo-inositol (1-18:1, 2-16:1) in the cytoplasm. PI 4-P phosphatase (1-18:1, 2-16:1), cytoplasm, encoded by INP52 or INP53. model.S(601,1829) curated (PR #222)
- H2O + 1-phosphatidyl-1D-myo-inositol 4,5-bisphosphate (1-16:0, 2-18:1) -> 2 H+ + phosphate + 1-phosphatidyl-1D-myo-inositol 4-phosphate (1-16:0, 2-18:1) in the cytoplasm. PI 4,5-P2 phosphatase (1-16:0, 2-18:1), cytoplasm, encoded by INP51 or INP52 or INP53. model.S(601,1878) curated (PR #222)
- H2O + 1-phosphatidyl-1D-myo-inositol 4-phosphate (1-16:0, 2-18:1) -> 2 H+ + phosphate + 1-phosphatidyl-1D-myo-inositol (1-16:0, 2-18:1) in the cytoplasm. PI 4-P phosphatase (1-16:0, 2-18:1), cytoplasm, encoded by INP52 or INP53. model.S(601,1830) curated (PR #222)
- H2O + 1-phosphatidyl-1D-myo-inositol 4,5-bisphosphate (1-16:1, 2-18:1) -> 2 H+ + phosphate + 1-phosphatidyl-1D-myo-inositol 4-phosphate (1-16:1, 2-18:1) in the cytoplasm. PI 4,5-P2 phosphatase (1-16:1, 2-18:1), cytoplasm, encoded by INP51 or INP52 or INP53. model.S(601,1879) curated (PR #222)
- H2O + 1-phosphatidyl-1D-myo-inositol 4-phosphate (1-16:1, 2-18:1) -> 2 H+ + phosphate + 1-phosphatidyl-1D-myo-inositol (1-16:1, 2-18:1) in the cytoplasm. PI 4-P phosphatase (1-16:1, 2-18:1), cytoplasm, encoded by INP52 or INP53. model.S(601,1831) curated (PR #222)
- H2O + 1-phosphatidyl-1D-myo-inositol 4,5-bisphosphate (1-18:0, 2-18:1) -> 2 H+ + phosphate + 1-phosphatidyl-1D-myo-inositol 4-phosphate (1-18:0, 2-18:1) in the cytoplasm. PI 4,5-P2 phosphatase (1-18:0, 2-18:1), cytoplasm, encoded by INP51 or INP52 or INP53. model.S(601,1880) curated (PR #222)
- H2O + 1-phosphatidyl-1D-myo-inositol 4-phosphate (1-18:0, 2-18:1) -> 2 H+ + phosphate + 1-phosphatidyl-1D-myo-inositol (1-18:0, 2-18:1) in the cytoplasm. PI 4-P phosphatase (1-18:0, 2-18:1), cytoplasm, encoded by INP52 or INP53. model.S(601,1832) curated (PR #222)
- H2O + 1-phosphatidyl-1D-myo-inositol 4,5-bisphosphate (1-18:1, 2-18:1) -> 2 H+ + phosphate + 1-phosphatidyl-1D-myo-inositol 4-phosphate (1-18:1, 2-18:1) in the cytoplasm. PI 4,5-P2 phosphatase (1-18:1, 2-18:1), cytoplasm, encoded by INP51 or INP52 or INP53. model.S(601,1881) curated (PR #222)
- H2O + 1-phosphatidyl-1D-myo-inositol 4-phosphate (1-18:1, 2-18:1) -> 2 H+ + phosphate + 1-phosphatidyl-1D-myo-inositol (1-18:1, 2-18:1) in the cytoplasm. PI 4-P phosphatase (1-18:1, 2-18:1), cytoplasm, encoded by INP52 or INP53. model.S(601,1833) curated (PR #222)
- H2O + 1-phosphatidyl-1D-myo-inositol 4,5-bisphosphate (1-16:0, 2-16:1) -> 2 H+ + phosphate + 1-phosphatidyl-1D-myo-inositol 4-phosphate (1-16:0, 2-16:1) in the cytoplasm. PI 4,5-P2 phosphatase (1-16:0, 2-16:1), ER membrane, encoded by INP54. model.S(1281,1882) curated (PR #222)
- H2O + 1-phosphatidyl-1D-myo-inositol 4-phosphate (1-16:0, 2-16:1) -> 2 H+ + phosphate + 1-phosphatidyl-1D-myo-inositol (1-16:0, 2-16:1) in the cytoplasm. PI 4-P phosphatase (1-16:0, 2-16:1), ER membrane, encoded by SAC1. model.S(1281,1834) curated (PR #222)
- H2O + 1-phosphatidyl-1D-myo-inositol 4,5-bisphosphate (1-16:1, 2-16:1) -> 2 H+ + phosphate + 1-phosphatidyl-1D-myo-inositol 4-phosphate (1-16:1, 2-16:1) in the cytoplasm. PI 4,5-P2 phosphatase (1-16:1, 2-16:1), ER membrane, encoded by INP54. model.S(1281,1883) curated (PR #222)
- H2O + 1-phosphatidyl-1D-myo-inositol 4-phosphate (1-16:1, 2-16:1) -> 2 H+ + phosphate + 1-phosphatidyl-1D-myo-inositol (1-16:1, 2-16:1) in the cytoplasm. PI 4-P phosphatase (1-16:1, 2-16:1), ER membrane, encoded by SAC1. model.S(1281,1835) curated (PR #222)
- H2O + 1-phosphatidyl-1D-myo-inositol 4,5-bisphosphate (1-18:0, 2-16:1) -> 2 H+ + phosphate + 1-phosphatidyl-1D-myo-inositol 4-phosphate (1-18:0, 2-16:1) in the cytoplasm. PI 4,5-P2 phosphatase (1-18:0, 2-16:1), ER membrane, encoded by INP54. model.S(1281,1884) curated (PR #222)
- H2O + 1-phosphatidyl-1D-myo-inositol 4-phosphate (1-18:0, 2-16:1) -> 2 H+ + phosphate + 1-phosphatidyl-1D-myo-inositol (1-18:0, 2-16:1) in the cytoplasm. PI 4-P phosphatase (1-18:0, 2-16:1), ER membrane, encoded by SAC1. model.S(1281,1836) curated (PR #222)
- H2O + 1-phosphatidyl-1D-myo-inositol 4,5-bisphosphate (1-18:1, 2-16:1) -> 2 H+ + phosphate + 1-phosphatidyl-1D-myo-inositol 4-phosphate (1-18:1, 2-16:1) in the cytoplasm. PI 4,5-P2 phosphatase (1-18:1, 2-16:1), ER membrane, encoded by INP54. model.S(1281,1885) curated (PR #222)
- H2O + 1-phosphatidyl-1D-myo-inositol 4-phosphate (1-18:1, 2-16:1) -> 2 H+ + phosphate + 1-phosphatidyl-1D-myo-inositol (1-18:1, 2-16:1) in the cytoplasm. PI 4-P phosphatase (1-18:1, 2-16:1), ER membrane, encoded by SAC1. model.S(1281,1837) curated (PR #222)
- H2O + 1-phosphatidyl-1D-myo-inositol 4,5-bisphosphate (1-16:0, 2-18:1) -> 2 H+ + phosphate + 1-phosphatidyl-1D-myo-inositol 4-phosphate (1-16:0, 2-18:1) in the cytoplasm. PI 4,5-P2 phosphatase (1-16:0, 2-18:1), ER membrane, encoded by INP54. model.S(1281,1886) curated (PR #222)
- H2O + 1-phosphatidyl-1D-myo-inositol 4-phosphate (1-16:0, 2-18:1) -> 2 H+ + phosphate + 1-phosphatidyl-1D-myo-inositol (1-16:0, 2-18:1) in the cytoplasm. PI 4-P phosphatase (1-16:0, 2-18:1), ER membrane, encoded by SAC1. model.S(1281,1838) curated (PR #222)
- H2O + 1-phosphatidyl-1D-myo-inositol 4,5-bisphosphate (1-16:1, 2-18:1) -> 2 H+ + phosphate + 1-phosphatidyl-1D-myo-inositol 4-phosphate (1-16:1, 2-18:1) in the cytoplasm. PI 4,5-P2 phosphatase (1-16:1, 2-18:1), ER membrane, encoded by INP54. model.S(1281,1887) curated (PR #222)
- H2O + 1-phosphatidyl-1D-myo-inositol 4-phosphate (1-16:1, 2-18:1) -> 2 H+ + phosphate + 1-phosphatidyl-1D-myo-inositol (1-16:1, 2-18:1) in the cytoplasm. PI 4-P phosphatase (1-16:1, 2-18:1), ER membrane, encoded by SAC1. model.S(1281,1839) curated (PR #222)
- H2O + 1-phosphatidyl-1D-myo-inositol 4,5-bisphosphate (1-18:0, 2-18:1) -> 2 H+ + phosphate + 1-phosphatidyl-1D-myo-inositol 4-phosphate (1-18:0, 2-18:1) in the cytoplasm. PI 4,5-P2 phosphatase (1-18:0, 2-18:1), ER membrane, encoded by INP54. model.S(1281,1888) curated (PR #222)
- H2O + 1-phosphatidyl-1D-myo-inositol 4-phosphate (1-18:0, 2-18:1) -> 2 H+ + phosphate + 1-phosphatidyl-1D-myo-inositol (1-18:0, 2-18:1) in the cytoplasm. PI 4-P phosphatase (1-18:0, 2-18:1), ER membrane, encoded by SAC1. model.S(1281,1840) curated (PR #222)
- H2O + 1-phosphatidyl-1D-myo-inositol 4,5-bisphosphate (1-18:1, 2-18:1) -> 2 H+ + phosphate + 1-phosphatidyl-1D-myo-inositol 4-phosphate (1-18:1, 2-18:1) in the cytoplasm. PI 4,5-P2 phosphatase (1-18:1, 2-18:1), ER membrane, encoded by INP54. model.S(1281,1889) curated (PR #222)
- H2O + 1-phosphatidyl-1D-myo-inositol 4-phosphate (1-18:1, 2-18:1) -> 2 H+ + phosphate + 1-phosphatidyl-1D-myo-inositol (1-18:1, 2-18:1) in the cytoplasm. PI 4-P phosphatase (1-18:1, 2-18:1), ER membrane, encoded by SAC1. model.S(1281,1841) curated (PR #222)